SRR9205701.asm1 (Gibbons-Lab/2021_microbiome_course_data): PHAs Metabolism
Organism: an organism or community that the file does not name
70 reactions and 3 genes.
The model file names no subsystems; reactions are grouped by the subsystem or pathway that their identifiers have in BiGG, VMH, KEGG or MetaCyc, so a group may be only a fragment of its pathway.

- (R)-3-Hydroxyoctanoyl-[acyl-carrier protein] + CoA <-> Acyl carrier protein + (R)-Hydroxyoctanoyl-CoA in the cytosol. 3 Hydroxyacyl ACPCoA Transacylase, no gene assigned. MetaNetX MNXR94875.
- (R)-Hydroxyoctanoyl-CoA + H2O -> 3 hydroxyoctanoic acid + CoA + H+ in the cytosol. R hydroxy acyl CoA thioesterase  C80, no gene assigned.
- 3 hydroxyoctanoic acid + ATP + CoA -> (R)-Hydroxyoctanoyl-CoA + AMP + Diphosphate in the cytosol. R 3 Hydroxyacid Acyl CoA Synthetase  C80, encoded by k141_48_74 or k141_71_73.
- 3-Oxooctanoyl-CoA + H+ + NADPH <-> (R)-Hydroxyoctanoyl-CoA + NADP+ in the cytosol. 3R  3 Hydroxyacyl CoANADP oxidoreductase (EC 1.1.1.36), encoded by k141_17_34. MetaNetX MNXR104024.
- ATP + (R)-3-Hydroxybutanoate + CoA -> (R)-3-Hydroxybutyryl-CoA + AMP + Diphosphate in the cytosol. R 3 Hydroxyacid Acyl CoA Synthetase  C40, encoded by k141_48_74 or k141_71_73.
- 3-Oxodecanoyl-CoA + H+ + NADPH <-> (R)-Hydroxydecanoyl-CoA + NADP+ in the cytosol. 3R  3 Hydroxyacyl CoANADP oxidoreductase (EC 1.1.1.36), encoded by k141_17_34. MetaNetX MNXR104020.
- (R)-Hydroxydecanoyl-CoA + H2O -> 3 hydroxydecanoic acid + CoA + H+ in the cytosol. R hydroxy acyl CoA thioesterase  C100, no gene assigned.
- 3 hydroxydecanoic acid + ATP + CoA -> (R)-Hydroxydecanoyl-CoA + AMP + Diphosphate in the cytosol. R 3 Hydroxyacid Acyl CoA Synthetase  C100, encoded by k141_48_74 or k141_71_73.
- 3-Oxododecanoyl-CoA + H+ + NADPH <-> (R)-3-Hydroxydodecanoyl-CoA + NADP+ in the cytosol. R  Hydroxyacyl CoANADP oxidoreductase, encoded by k141_17_34. Rhea 45848, 45849; MetaNetX MNXR104021.
- (R)-3-Hydroxydodecanoyl-CoA + H2O -> 3 Hydroxydodecanoic acid + CoA + H+ in the cytosol. R hydroxy acyl CoA thioesterase  C120, no gene assigned.
- 3 Hydroxydodecanoic acid + ATP + CoA -> (R)-3-Hydroxydodecanoyl-CoA + AMP + Diphosphate in the cytosol. R 3 Hydroxyacid Acyl CoA Synthetase  C120, encoded by k141_48_74 or k141_71_73.
- 3 oxo 5Z dodedecenyl CoA + H+ + NADPH <-> (R)-Hydroxydodecanoyl-5-en-CoA + NADP+ in the cytosol. R  Hydroxyacyl CoANADP oxidoreductase, encoded by k141_17_34.
- (R)-Hydroxydodecanoyl-5-en-CoA + H2O -> 3 Hydroxydodecanoic 5 en acid + CoA + H+ in the cytosol. R hydroxy acyl CoA thioesterase  C121, no gene assigned.
- 3 Hydroxydodecanoic 5 en acid + ATP + CoA -> (R)-Hydroxydodecanoyl-5-en-CoA + AMP + Diphosphate in the cytosol. R 3 Hydroxyacid Acyl CoA Synthetase  C121, encoded by k141_48_74 or k141_71_73.
- 3 oxo 6Z dodedecenyl CoA + H+ + NADPH <-> 3 hydroxy 6Z dodedecenyl CoA + NADP+ in the cytosol. R  Hydroxyacyl CoANADP oxidoreductase, encoded by k141_17_34.
- 3 hydroxy 6Z dodedecenyl CoA + H2O -> 3 Hydroxydodecanoic 6 en acid + CoA + H+ in the cytosol. R hydroxy acyl CoA thioesterase  C121d6, no gene assigned.
- 3 Hydroxydodecanoic 6 en acid + ATP + CoA -> 3 hydroxy 6Z dodedecenyl CoA + AMP + Diphosphate in the cytosol. R 3 Hydroxyacid Acyl CoA Synthetase  C121d6, encoded by k141_48_74 or k141_71_73.
- 3-Oxotetradecanoyl-CoA + H+ + NADPH <-> (R)-3-hydroxytetradecanoyl-coa + NADP+ in the cytosol. 3R  3 Hydroxyacyl CoANADP oxidoreductase (EC 1.1.1.36), encoded by k141_17_34. MetaNetX MNXR104022.
- (R)-3-hydroxytetradecanoyl-coa + H2O -> 3 Hydroxytetradecanoic acid + CoA + H+ in the cytosol. R hydroxy acyl CoA thioesterase  C140, no gene assigned.
- 3 Hydroxytetradecanoic acid + ATP + CoA -> (R)-3-hydroxytetradecanoyl-coa + AMP + Diphosphate in the cytosol. R 3 Hydroxyacid Acyl CoA Synthetase  C140, encoded by k141_48_74 or k141_71_73.
- 3 oxo 5Z tetradecenyl CoA + H+ + NADPH <-> 3 hydroxy 5Z tetradecenyl CoA + NADP+ in the cytosol. R  Hydroxyacyl CoANADP oxidoreductase, encoded by k141_17_34.
- 3 hydroxy 5Z tetradecenyl CoA + H2O -> 3 hydroxy 5Z tetradecenic acid + CoA + H+ in the cytosol. R hydroxy acyl CoA thioesterase  C141, no gene assigned.
- 3 hydroxy 5Z tetradecenic acid + ATP + CoA -> 3 hydroxy 5Z tetradecenyl CoA + AMP + Diphosphate in the cytosol. R 3 Hydroxyacid Acyl CoA Synthetase  C141, encoded by k141_48_74 or k141_71_73.
- 3 oxo 7Z tetradecenyl CoA + H+ + NADPH <-> (R)-3-hydroxy-cis-myristol-7-eoyl-CoA + NADP+ in the cytosol. R  Hydroxyacyl CoANADP oxidoreductase, encoded by k141_17_34.
- (R)-3-hydroxy-cis-myristol-7-eoyl-CoA + H2O -> 3 hydroxy cis myristol 7 en + CoA + H+ in the cytosol. R hydroxy acyl CoA thioesterase  C141, no gene assigned.
- 3 hydroxy cis myristol 7 en + ATP + CoA -> (R)-3-hydroxy-cis-myristol-7-eoyl-CoA + AMP + Diphosphate in the cytosol. R 3 Hydroxyacid Acyl CoA Synthetase  C141, encoded by k141_48_74 or k141_71_73.
- 3 oxo 5Z 8Z tetradec dienyl CoA + H+ + NADPH <-> 3 hydroxy 5Z 8Z tetradecedienyl CoA + NADP+ in the cytosol. R  Hydroxyacyl CoANADP oxidoreductase, encoded by k141_17_34.
- 3 hydroxy 5Z 8Z tetradecedienyl CoA + H2O -> 3 hydroxy 5Z 8Z tetradecedienic acid + CoA + H+ in the cytosol. R hydroxy acyl CoA thioesterase  C142, no gene assigned.
- 3 hydroxy 5Z 8Z tetradecedienic acid + ATP + CoA -> 3 hydroxy 5Z 8Z tetradecedienyl CoA + AMP + Diphosphate in the cytosol. R 3 Hydroxyacid Acyl CoA Synthetase  C142, encoded by k141_48_74 or k141_71_73.
- 3-Oxohexanoyl-CoA + H+ + NADPH <-> (R)-Hydroxyhexanoyl-CoA + NADP+ in the cytosol. 3R  3 Hydroxyacyl CoANADP oxidoreductase (EC 1.1.1.36), encoded by k141_17_34. MetaNetX MNXR104023.
- (R)-Hydroxyhexanoyl-CoA + H2O -> 3 hydroxyhexanoic acid + CoA + H+ in the cytosol. R hydroxy acyl CoA thioesterase  C60, no gene assigned.
- 3 hydroxyhexanoic acid + ATP + CoA -> (R)-Hydroxyhexanoyl-CoA + AMP + Diphosphate in the cytosol. R 3 Hydroxyacid Acyl CoA Synthetase  C60, encoded by k141_48_74 or k141_71_73.
- 3 oxoheptanoyl CoA + H+ + NADPH <-> 3 Hydroxyheptanoyl CoA + NADP+ in the cytosol. 3R  3 Hydroxyacyl CoANADP oxidoreductase, encoded by k141_17_34.
- 3 Hydroxyheptanoyl CoA + H2O -> 3 hydroxyheptanoic acid + CoA + H+ in the cytosol. R hydroxy acyl CoA thioesterase  C70, no gene assigned.
- 3 hydroxyheptanoic acid + ATP + CoA -> 3 Hydroxyheptanoyl CoA + AMP + Diphosphate in the cytosol. R 3 Hydroxyacid Acyl CoA Synthetase  C70, encoded by k141_48_74 or k141_71_73.
- 3 Oxononanoyl CoA + H+ + NADPH <-> 3 Hydroxynonanoyl CoA + NADP+ in the cytosol. 3R  3 Hydroxyacyl CoANADP oxidoreductase, encoded by k141_17_34.
- 3 Hydroxynonanoyl CoA + H2O -> 3 hydroxynonanoic acid + CoA + H+ in the cytosol. R hydroxy acyl CoA thioesterase  C90, no gene assigned.
- 3 hydroxynonanoic acid + ATP + CoA -> 3 Hydroxynonanoyl CoA + AMP + Diphosphate in the cytosol. R 3 Hydroxyacid Acyl CoA Synthetase  C90, encoded by k141_48_74 or k141_71_73.
- 3 Oxophenyldecanoyl CoA + H+ + NADPH <-> 3 Hydroxyphenyldecanoyl CoA + NADP+ in the cytosol. R  Hydroxyacyl CoANADP oxidoreductase, encoded by k141_17_34.
- 3 Hydroxyphenyldecanoyl CoA + H2O -> 3 Hydroxy 10 phenyldecanoic acid + CoA + H+ in the cytosol. R hydroxy phenyl acyl CoA thioesterase  Phenyl C100, no gene assigned.
- 3 Hydroxy 10 phenyldecanoic acid + ATP + CoA -> 3 Hydroxyphenyldecanoyl CoA + AMP + Diphosphate in the cytosol. R 3 Hydroxyacid Acyl CoA Synthetase  Phenyl C100, encoded by k141_71_73.
- 3 Oxophenylbutanoyl CoA + H+ + NADPH <-> 3 Hydroxyphenylbutanoyl CoA + NADP+ in the cytosol. R  Hydroxyacyl CoANADP oxidoreductase, encoded by k141_17_34.
- 3 Hydroxyphenylbutanoyl CoA + H2O -> 3 Hydroxyphenylbutanoic acid + CoA + H+ in the cytosol. R hydroxy phenyl acyl CoA thioesterase  Phenyl C40, no gene assigned.
- 3 Hydroxyphenylbutanoic acid + ATP + CoA -> 3 Hydroxyphenylbutanoyl CoA + AMP + Diphosphate in the cytosol. R 3 Hydroxyacid Acyl CoA Synthetase  Phenyl C40, encoded by k141_71_73.
- 3 Oxophenylpentanoyl CoA + H+ + NADPH <-> 3 Hydroxyphenylpentanoyl CoA + NADP+ in the cytosol. R  Hydroxyacyl CoANADP oxidoreductase, encoded by k141_17_34.
- 3 Hydroxyphenylpentanoyl CoA + H2O -> 3 Hydroxy 5 phenylpentanoic acic + CoA + H+ in the cytosol. R hydroxy phenyl acyl CoA thioesterase  Phenyl C50, no gene assigned.
- 3 Hydroxy 5 phenylpentanoic acic + ATP + CoA -> 3 Hydroxyphenylpentanoyl CoA + AMP + Diphosphate in the cytosol. R 3 Hydroxyacid Acyl CoA Synthetase  Phenyl C50, encoded by k141_71_73.
- 3 Oxophenylhexanoyl CoA + H+ + NADPH <-> 3 Hydroxyphenylhexanoyl CoA + NADP+ in the cytosol. R  Hydroxyacyl CoANADP oxidoreductase, encoded by k141_17_34.
- 3 Hydroxyphenylhexanoyl CoA + H2O -> 3 Hydroxy 6 phenylhexanoic acid + CoA + H+ in the cytosol. R hydroxy phenyl acyl CoA thioesterase  Phenyl C60, no gene assigned.
- 3 Hydroxy 6 phenylhexanoic acid + ATP + CoA -> 3 Hydroxyphenylhexanoyl CoA + AMP + Diphosphate in the cytosol. R 3 Hydroxyacid Acyl CoA Synthetase  Phenyl C60, encoded by k141_71_73.
- 3 Oxophenylheptanoyl CoA + H+ + NADPH <-> 3 Hydroxyphenylheptanoyl CoA + NADP+ in the cytosol. R  Hydroxyacyl CoANADP oxidoreductase, encoded by k141_17_34.
- 3 Hydroxyphenylheptanoyl CoA + H2O -> 3 Hydroxy 7 phenylheptanoic acid + CoA + H+ in the cytosol. R hydroxy phenyl acyl CoA thioesterase  Phenyl C70, no gene assigned.
- 3 Hydroxy 7 phenylheptanoic acid + ATP + CoA -> 3 Hydroxyphenylheptanoyl CoA + AMP + Diphosphate in the cytosol. R 3 Hydroxyacid Acyl CoA Synthetase  Phenyl C70, encoded by k141_71_73.
- 3 Oxophenyloctanoyl CoA + H+ + NADPH <-> 3 Hydroxyphenyloctanoyl CoA + NADP+ in the cytosol. R  Hydroxyacyl CoANADP oxidoreductase, encoded by k141_17_34.
- 3 Hydroxyphenyloctanoyl CoA + H2O -> 3 Hydroxy 8 phenyloctanoic acid + CoA + H+ in the cytosol. R hydroxy phenyl acyl CoA thioesterase  Phenyl C80, no gene assigned.
- 3 Hydroxy 8 phenyloctanoic acid + ATP + CoA -> 3 Hydroxyphenyloctanoyl CoA + AMP + Diphosphate in the cytosol. R 3 Hydroxyacid Acyl CoA Synthetase  Phenyl C80, encoded by k141_71_73.
- 3 Oxophenylnonanoyl CoA + H+ + NADPH <-> 3 Hydroxyphenylnonanoyl CoA + NADP+ in the cytosol. R  Hydroxyacyl CoANADP oxidoreductase, encoded by k141_17_34.
- 3 Hydroxyphenylnonanoyl CoA + H2O -> 3 Hydroxy 9 phenylnonanoic acid + CoA + H+ in the cytosol. R hydroxy phenyl acyl CoA thioesterase  Phenyl C90, no gene assigned.
- 3 Hydroxy 9 phenylnonanoic acid + ATP + CoA -> 3 Hydroxyphenylnonanoyl CoA + AMP + Diphosphate in the cytosol. R 3 Hydroxyacid Acyl CoA Synthetase  Phenyl C90, encoded by k141_71_73.
- 3 Oxo 6 acetylthiohexanoyl CoA + H+ + NADPH <-> 3 Hydroxy 6 acetylthiohexanoyl CoA + NADP+ in the cytosol. R  Hydroxyacyl CoANADP oxidoreductase, encoded by k141_17_34.
- 3 Hydroxy 6 acetylthiohexanoyl CoA + H2O -> 3 Hydroxy 6acetylthiohexanoic acid + CoA + H+ in the cytosol. R hydroxy acetylthio acyl CoA thioesterase  Acetylthio C60, no gene assigned.
- 3 Hydroxy 6acetylthiohexanoic acid + ATP + CoA -> 3 Hydroxy 6 acetylthiohexanoyl CoA + AMP + Diphosphate in the cytosol. R 3 Hydroxyacid Acyl CoA Synthetase  Acetylthio C60, encoded by k141_71_73.
- 3 Hydroxy 4Z decenic acid + ATP + CoA -> 3 Hydroxy 4Z decenoyl CoA + AMP + Diphosphate in the cytosol. R 3 Hydroxyacid Acyl CoA Synthetase  C101, encoded by k141_48_74 or k141_71_73.
- 3 Hydroxy 4Z decenoyl CoA + H2O -> 3 Hydroxy 4Z decenic acid + CoA + H+ in the cytosol. R hydroxy phenyl acyl CoA thioesterase  C101, no gene assigned.
- 3 Hydroxyhexadecanoic acid + ATP + CoA -> 3 Hydroxyhexadecanoyl CoA + AMP + Diphosphate in the cytosol. R 3 Hydroxyacid Acyl CoA Synthetase  C160, encoded by k141_48_74 or k141_71_73.
- 3 Hydroxyhexadecanoyl CoA + H2O -> 3 Hydroxyhexadecanoic acid + CoA + H+ in the cytosol. R hydroxy acyl CoA thioesterase  C160, no gene assigned.
- 3 Hydroxypentanoic acid + ATP + CoA -> 3 Hydroxpypentoyl CoA + AMP + Diphosphate in the cytosol. R 3 Hydroxyacid Acyl CoA Synthetase  C50, encoded by k141_48_74 or k141_71_73.
- 3 Hydroxpypentoyl CoA + H2O -> 3 Hydroxypentanoic acid + CoA + H+ in the cytosol. R hydroxy acyl CoA thioesterase  C50, no gene assigned.
- 3 Hydroxy 4 acetylthiobutanoic acid + ATP + CoA -> 3 Hydroxy 4 acetylthiobutanyl CoA + AMP + Diphosphate in the cytosol. R 3 Hydroxyacid Acyl CoA Synthetase  Acetylthio C40, encoded by k141_71_73.
- 3 Hydroxy 4 acetylthiobutanyl CoA + H2O -> 3 Hydroxy 4 acetylthiobutanoic acid + CoA + H+ in the cytosol. R hydroxy acetylthio acyl CoA thioesterase  Acetylthio C40, no gene assigned.

Genes: k141_48_74, k141_71_73, k141_17_34